Phenylalanine metabolism in Mycobacterium tuberculosis H37Rv
Subsystem of Mycobacterium tuberculosis H37Rv SEED model (ModelSEED/ProjectNotebooks), a genome-scale metabolic model of Mycobacterium tuberculosis H37Rv. It holds 6 reactions and 5 genes.
The model file names no subsystems; reactions are grouped by the subsystem or pathway that their identifiers have in BiGG, VMH, KEGG or MetaCyc, so a group may be only a fragment of its pathway.

- 2-Oxoglutarate + L-Phenylalanine <-> L-Glutamate + Phenylpyruvate in the cytosol. L-Phenylalanine:2-oxoglutarate aminotransferase (EC 2.6.1.1), encoded by unknown gene.
- L-Phenylalanine + H+ -> CO2 + Phenethylamine in the cytosol. L-Phenylalanine carboxy-lyase (EC 4.1.1.28), encoded by peg.2533.
- H2O + O2 + Phenethylamine -> NH3 + H2O2 + alpha-Tolualdehyde in the cytosol. Phenethylamine:oxygen oxidoreductase (deaminating) (EC 1.4.3.4), encoded by unknown gene.
- H2O + NAD + alpha-Tolualdehyde -> NADH + H+ + PACT in the cytosol. Phenylacetaldehyde:NAD+ oxidoreductase (EC 1.2.1.5), encoded by peg.2860.
- 4-Hydroxy-2-oxovalerate -> Pyruvate + Acetaldehyde in the cytosol. 4-hydroxy-2-oxopentanoate pyruvate-lyase (EC 4.1.3.39), encoded by (peg.3537) or (peg.3472).
- NAD + CoA + Acetaldehyde -> NADH + Acetyl-CoA + H+ in the cytosol. acetaldehyde:NAD+ oxidoreductase (CoA-acetylating) (EC 1.2.1.10), encoded by peg.3538.